A KEGG organism pathway
Organism: Rhizorhabdus wittichii DC-6 (Prokaryotes > Bacteria > Alphaproteobacteria > Rhizorhabdus)
Genes are placed on KEGG's reference pathway by orthology. The organism may not use every step.

Genes:
  HY78_11700: DNA mismatch repair protein MutS [K03555]
  HY78_25615: DNA mismatch repair protein MutL [K03572]
  HY78_20515: DNA helicase II [K03657; EC 5.6.2.4]
  HY78_25100: hypothetical protein [K03657; EC 5.6.2.4]
  HY78_09815: exodeoxyribonuclease VII large subunit [K03601; EC 3.1.11.6]
  HY78_27835: exodeoxyribonuclease VII small subunit [K03602; EC 3.1.11.6]
  HY78_01455: single-stranded-DNA-specific exonuclease RecJ [K07462; EC 3.1.-.-]
  HY78_13255: single-stranded DNA-binding protein [K03111]
  HY78_30610: single-stranded DNA-binding protein [K03111]
  HY78_14575: single-stranded DNA-binding protein [K03111]
  HY78_28615: single-stranded DNA-binding protein [K03111]
  HY78_25280: single-stranded DNA-binding protein [K03111]
  HY78_28705: single-stranded DNA-binding protein [K03111]
  HY78_13815: DNA polymerase III subunit alpha [K02337; EC 2.7.7.7]
  HY78_11525: DNA polymerase III subunit beta [K02338; EC 2.7.7.7]
  HY78_02190: hypothetical protein [K02343; EC 2.7.7.7]
  HY78_27655: DNA polymerase III subunit gamma/tau [K02343; EC 2.7.7.7]
  HY78_11245: DNA polymerase III subunit delta [K02340; EC 2.7.7.7]
  HY78_25650: DNA polymerase III subunit delta' [K02341; EC 2.7.7.7]
  HY78_11355: DNA polymerase III subunit epsilon [K02342; EC 2.7.7.7]
  HY78_01490: DNA ligase (NAD(+)) LigA [K01972; EC 6.5.1.2]
  HY78_00310: DNA methyltransferase [K06223; EC 2.1.1.72]

This pathway is Mismatch repair - Rhizorhabdus wittichii DC-6.
KEGG pathway sphd03430
Class: Genetic Information Processing > Replication and repair

DNA mismatch repair (MMR) is a highly conserved biological pathway that plays a key role in maintaining genomic stability. MMR corrects DNA mismatches generated during DNA replication, thereby preventing mutations from becoming permanent in dividing cells. MMR also suppresses homologous recombination and was recently shown to play a role in DNA damage signaling. Defects in MMR are associated with genome-wide instability, predisposition to certain types of cancer including HNPCC, resistance to certain chemotherapeutic agents, and abnormalities in meiosis and sterility in mammalian systems. The Escherichia coli MMR pathway has been extensively studied and is well characterized. In E. coli, the mismatch-activated MutS-MutL-ATP complex licenses MutH to incise the nearest unmethylated GATC sequence. UvrD and an exonuclease generate a gap. This gap is filled by pol III and DNA ligase. The GATC sites are then methylated by Dam. Several human MMR proteins have been identified based on their homology to E. coli MMR proteins. These include human homologs of MutS and MutL. Although E. coli MutS and MutL proteins are homodimers, human MutS and MutL homologs are heterodimers. The role of hemimethylated dGATC sites as a signal for strand discrimination is not conserved from E. coli to human. Human MMR is presumed to be nick-directed in vivo, and is thought to discriminate daughter and template strands using a strand-specific nick.
